Fatty Acid Degradation in an organism or community that the file does not name
Subsystem of SRR9206389.asm1 (Gibbons-Lab/2021_microbiome_course_data), a genome-scale metabolic model of an organism or community that the file does not name. It holds 6 reactions and 8 genes.
The model file names no subsystems; reactions are grouped by the subsystem or pathway that their identifiers have in BiGG, VMH, KEGG or MetaCyc, so a group may be only a fragment of its pathway.

- Crotonoyl-CoA + H+ + Nicotinamide adenine dinucleotide - reduced => Butanoyl-CoA + Nicotinamide adenine dinucleotide in the cytosol. Acyl-CoA dehydrogenase (butanoyl-CoA) (EC 1.3.1.44, 1.3.1.9, 1.3.99.2), encoded by k141_53_70. KEGG R01171; MetaNetX MNXR95305.
- H+ + Trans-Hex-2-enoyl-CoA + Nicotinamide adenine dinucleotide - reduced <=> Hexanoyl-CoA (n-C6:0CoA) + Nicotinamide adenine dinucleotide in the cytosol. Acyl-CoA dehydrogenase (hexanoyl-CoA) (EC 1.3.1.44), encoded by k141_53_70. MetaNetX MNXR95308.
- Nicotinamide adenine dinucleotide + Octanoyl-CoA (n-C8:0CoA) <=> H+ + Nicotinamide adenine dinucleotide - reduced + Trans-Oct-2-enoyl-CoA in the cytosol. Acyl-CoA dehydrogenase (octanoyl-CoA) (EC 1.3.99.3), encoded by k141_53_70. MetaNetX MNXR95310.
- ATP + Coenzyme A + Tetradecanoate (n-C14:0) => AMP + Diphosphate + Tetradecanoyl-CoA (n-C14:0CoA) in the cytosol. Fatty acid  CoA ligase  tetradecanoate, encoded by k141_38_51 or k141_44_27 or k141_52_35 or k141_5_20 or k141_90_374 or k141_93_53. MetaNetX MNXR99145.
- Nicotinamide adenine dinucleotide + Tetradecanoyl-CoA (n-C14:0CoA) <=> H+ + Nicotinamide adenine dinucleotide - reduced + Trans-Tetradec-2-enoyl-CoA in the cytosol. Acyl-CoA dehydrogenase (tetradecanoyl-CoA) (EC 1.3.99.3), encoded by k141_53_70. MetaNetX MNXR95315.
- (S)-3-Hydroxybutanoyl-CoA + 4 H+ => Crotonyl-CoA + H2O in the cytosol. HBCH, encoded by k141_33_172.